Reduced_model_CF_ZeLa_P6_Bio148 (LewisLabUCSD/iCHO3K): FATTY ACID METABOLISM (part 5 of 8)
Organism: an organism or community that the file does not name
1248 reactions and 124 genes.

634. 3-Hydroxyacyl Coenzyme A Dehydrogenase (RE3179M)
   nicotinamide adenine dinucleotide + 3(s)-hydroxy-4-methyl-pentanoyl coenzyme a ⇌ proton + nicotinamide adenine dinucleotide - reduced + 3-oxo-4-methyl-pentanoyl coenzyme a  (mitochondrion)
   Genes: Hadha or Ehhadh or Hadh or Hsd17b10 or Hadhb

635. Beta oxidation of long chain fatty acid (odd chain) (FAOXC170150m)
   h2o + coenzyme a + nicotinamide adenine dinucleotide + flavin adenine dinucleotide oxidized + heptadecanoyl coa → acetyl-coa + proton + nicotinamide adenine dinucleotide - reduced + flavin adenine dinucleotide reduced + pentadecanoyl coenzyme a  (mitochondrion)
   Genes: (Acadl or Acadvl or Acad9) and Hadha and Hadhb

636. Dehydrogenation of Heptadecanoyl Coa (HPDECECOAm)
   flavin adenine dinucleotide oxidized + heptadecanoyl coa → flavin adenine dinucleotide reduced + trans-2-heptadecenoyl-CoA(4-)  (mitochondrion)
   Genes: Acadl

637. Hydrolysis of Heptadecenoyl Coa (HPDECEm)
   h2o + trans-2-heptadecenoyl-CoA(4-) → coenzyme a + proton + trans-delta-2-heptadecanoic acid  (mitochondrion)
   Genes: LOC100753522 or Acot7 or LOC100761464 or Acot13

638. carnitine O-palmitoyltransferase (LGNCCPT1)
   l-carnitine + Lignoceroyl coenzyme A ⇌ coenzyme a + Tetracosanoyl-carnitine  (cytosol)
   Genes: Cpt1c or Cpt1b or Cpt1a

639. transport into the mitochondria (carnitine) (LGNCCRNt)
   Tetracosanoyl-carnitine [cytosol] → Tetracosanoyl-carnitine [mitochondrion]
   Genes: Slc25a20

640. transport into the mitochondria (carnitine) (LGNCCPT2)
   coenzyme a + Tetracosanoyl-carnitine → l-carnitine + Lignoceroyl coenzyme A  (mitochondrion)
   Genes: Cpt2

641. RE0579 (RE0579M)
   h2o + Lignoceroyl coenzyme A ⇌ coenzyme a + proton + lignocerate; tetracosanoic acid  (mitochondrion)
   Genes: LOC100772859 or Acot7

642. carnitine O-palmitoyltransferase (LNELDCCPT1)
   l-carnitine + 6Z,9Z-octadecadienoyl-CoA ⇌ coenzyme a + linoelaidyl carnitine  (cytosol)
   Genes: Cpt1b or Cpt1a or Cpt1c

643. transport into the mitochondria (carnitine) (LNELDCCRNt)
   linoelaidyl carnitine [cytosol] → linoelaidyl carnitine [mitochondrion]
   Genes: Slc25a20

644. carnitine transferase (LNELDCCPT2)
   coenzyme a + linoelaidyl carnitine → l-carnitine + 6Z,9Z-octadecadienoyl-CoA  (mitochondrion)
   Genes: Cpt2

645. acyl-CoA dehydrogenase (n-6,C18:2) (ACOAD182n6Em)
   flavin adenine dinucleotide oxidized + 6Z,9Z-octadecadienoyl-CoA → flavin adenine dinucleotide reduced + trans,trans,trans-2,9,12-octadecatrienoyl-coa  (mitochondrion)
   Genes: Acadm or Acadl or Acadvl or Acad9

646. 3-hydroxyacyl-CoA dehydratase (n-6,C18:2) (3HAD182n6Em)
   h2o + trans,trans,trans-2,9,12-octadecatrienoyl-coa → (3S)-3-Hydroxylinoleoyl-CoA  (mitochondrion)
   Genes: Hadha

647. 3-hydroxyacyl-CoA dehydrogenase (n-6,C18:2) (3HDH182n6Em)
   nicotinamide adenine dinucleotide + (3S)-3-Hydroxylinoleoyl-CoA → proton + nicotinamide adenine dinucleotide - reduced + 3-oxo-(9E,12E)-octadecadienoyl-CoA  (mitochondrion)
   Genes: Hsd17b10 or Hadha or Hadh

648. acetyl-CoA C-acyltransferase (n-6,C18:2) (ACACT182n6Em)
   coenzyme a + 3-oxo-(9E,12E)-octadecadienoyl-CoA → acetyl-coa + trans7,10-hexadecadienoyl coenzyme a  (mitochondrion)
   Genes: Acaa2 or Hadhb

649. acyl-CoA dehydrogenase (n-6,C16:2) (ACOAD162n6em)
   flavin adenine dinucleotide oxidized + trans7,10-hexadecadienoyl coenzyme a → flavin adenine dinucleotide reduced + trans,trans,trans-2,7,10-hexadecatrienoyl-coa  (mitochondrion)
   Genes: Acadm or Acadl or Acadvl or Acad9

650. 3-hydroxyacyl-CoA dehydratase (n-6,C16:2) (3HAD162n6em)
   h2o + trans,trans,trans-2,7,10-hexadecatrienoyl-coa → (S)-3-Hydroxy-7Z,10Z-Hexadecadienoyl-CoA  (mitochondrion)
   Genes: Hadha

651. 3-hydroxyacyl-CoA dehydrogenase (n-6,C16:2) (3HDH162n6em)
   nicotinamide adenine dinucleotide + (S)-3-Hydroxy-7Z,10Z-Hexadecadienoyl-CoA → proton + nicotinamide adenine dinucleotide - reduced + 3-Oxo-7Z,10Z-Hexadecadienoyl-CoA  (mitochondrion)
   Genes: Hsd17b10 or Hadha or Hadh

652. acetyl-CoA C-acyltransferase (n-6,C16:2) (ACACT162n6em)
   coenzyme a + 3-Oxo-7Z,10Z-Hexadecadienoyl-CoA → acetyl-coa + trans5,8tetradecadienoyl coenzyme a  (mitochondrion)
   Genes: Acaa2 or Hadhb

653. acyl-CoA dehydrogenase (n-6,C14:2) (ACOAD142n6em)
   flavin adenine dinucleotide oxidized + trans5,8tetradecadienoyl coenzyme a → flavin adenine dinucleotide reduced + trans,trans,trans-2,5,8-tetradecatrienoyl-coa  (mitochondrion)
   Genes: Acadm or Acadl or Acadvl or Acad9

654. 3-hydroxyacyl-CoA dehydratase (n-6,C14:2) (3HAD142n6em)
   h2o + trans,trans,trans-2,5,8-tetradecatrienoyl-coa → (S)-3-hydroxy-(5E,8E)-tetradecadienoyl-CoA  (mitochondrion)
   Genes: Hadha

655. 3-hydroxyacyl-CoA dehydrogenase (n-6,C14:2) (3HDH142n6em)
   nicotinamide adenine dinucleotide + (S)-3-hydroxy-(5E,8E)-tetradecadienoyl-CoA → proton + nicotinamide adenine dinucleotide - reduced + (S)-3-hydroxy-(5E,8E)-tetradecadienoyl-CoA  (mitochondrion)
   Genes: Hsd17b10 or Hadha or Hadh

656. acetyl-CoA C-acyltransferase (n-6,C14:2) (ACACT142n6em)
   coenzyme a + (S)-3-hydroxy-(5E,8E)-tetradecadienoyl-CoA → acetyl-coa + trans 3,6 dodecadienoyl coenzyme a  (mitochondrion)
   Genes: Acaa2 or Hadhb

657. Dodecenoyl-CoA isomerase (n-6,C12:2) (FAOXTC122m)
   trans 3,6 dodecadienoyl coenzyme a ⇌ trans 2,6 dodecadienoyl coenzyme a  (mitochondrion)
   Genes: Eci1

658. 3-hydroxyacyl-CoA dehydratase (n-6,C12:1) (3HAD121n6em)
   h2o + trans 2,6 dodecadienoyl coenzyme a → (3s)-3-hydroxydodec-cis-6-enoyl-coa  (mitochondrion)
   Genes: Hadha

659. 3-hydroxyacyl-CoA dehydrogenase (n-6,C18:2) (RE0512M)
   nicotinamide adenine dinucleotide + (3S)-3-Hydroxylinoleoyl-CoA → proton + nicotinamide adenine dinucleotide - reduced + 3-oxolinoleoyl-coa; 3-oxo-(9z,12z)-9,12-octadecadienoyl coa  (mitochondrion)
   Genes: Hadha

660. acetyl-CoA C-acyltransferase (n-6,C18:2) (RE1531M)
   coenzyme a + 3-oxolinoleoyl-coa; 3-oxo-(9z,12z)-9,12-octadecadienoyl coa → acetyl-coa + cis,cis-palmito-7,10-dienoyl coenzyme a  (mitochondrion)
   Genes: Acaa2 or Hadhb

661. Beta oxidation of fatty acid (FAOXC162_7Z_10Zm)
   h2o + coenzyme a + nicotinamide adenine dinucleotide + flavin adenine dinucleotide oxidized + cis,cis-palmito-7,10-dienoyl coenzyme a → acetyl-coa + proton + nicotinamide adenine dinucleotide - reduced + flavin adenine dinucleotide reduced + cis,cis-myristo-5,8-dienoyl coenzyme a  (mitochondrion)
   Genes: (Acadvl or Acadl) and Hadha and Hadhb

662. acyl-CoA dehydrogenase (n-6,C16:2) (RE1517M)
   flavin adenine dinucleotide oxidized + cis,cis-palmito-7,10-dienoyl coenzyme a → flavin adenine dinucleotide reduced + trans,cis,cis-2,7,10-hexadecatrienoyl-coa  (mitochondrion)
   Genes: Acadl or Acadvl or Acad9

663. 3-hydroxyacyl-CoA dehydratase (n-6,C16:2) (RE1522M)
   h2o + trans,cis,cis-2,7,10-hexadecatrienoyl-coa ⇌ (3S)-3-Hydroxy-cis,cis-palmito-7,10-dienoyl-CoA  (mitochondrion)
   Genes: Hadha

664. 3-hydroxyacyl-CoA dehydrogenase (n-6,C16:2) (RE1525M)
   nicotinamide adenine dinucleotide + (3S)-3-Hydroxy-cis,cis-palmito-7,10-dienoyl-CoA → proton + nicotinamide adenine dinucleotide - reduced + 3-oxo-(7Z,10Z)-hexadecadienoyl-CoA  (mitochondrion)
   Genes: Hadha

665. acetyl-CoA C-acyltransferase (n-6,C16:2) (RE1532M)
   coenzyme a + 3-oxo-(7Z,10Z)-hexadecadienoyl-CoA → acetyl-coa + cis,cis-myristo-5,8-dienoyl coenzyme a  (mitochondrion)
   Genes: Acaa2 or Hadhb

666. Enoyl Coenzyme A Hydratase (HMR_3409)
   8 h2o + 8 coenzyme a + 8 nicotinamide adenine dinucleotide + 6 flavin adenine dinucleotide oxidized + 6Z,9Z-octadecadienoyl-CoA → 9 acetyl-coa + 8 proton + 8 nicotinamide adenine dinucleotide - reduced + 6 flavin adenine dinucleotide reduced  (mitochondrion)
   Genes: Hsd17b10 or Acadvl or Acadl or Acadm or Echs1 or Hadhb or Acaa2 or Acad9

667. Palmitoyl-CoA:L-carnitine O-palmitoyltransferase Fatty acid metabolism EC:2.3.1.21 (LNLCCPT1)
   l-carnitine + linoleic coenzyme a ⇌ coenzyme a + linoleyl carnitine  (cytosol)
   Genes: Cpt1c or Cpt1b or Cpt1a

668. transport into the mitochondria (carnitine) (LNLCCRNt)
   linoleyl carnitine [cytosol] → linoleyl carnitine [mitochondrion]
   Genes: Slc25a20

669. carnitine O-palmitoyltransferase (LNLNCACPT1)
   l-carnitine + (9Z,12Z,15Z-Octadecatrienoyl) coenzyme A ⇌ coenzyme a + alpha-linolenyl carnitine  (cytosol)
   Genes: Cpt1c or Cpt1b or Cpt1a

670. transport into the mitochondria (carnitine) (LNLNCACRNt)
   alpha-linolenyl carnitine [cytosol] → alpha-linolenyl carnitine [mitochondrion]
   Genes: Slc25a20

671. carnitine transferase (LNLNCACPT2)
   coenzyme a + alpha-linolenyl carnitine → l-carnitine + (9Z,12Z,15Z-Octadecatrienoyl) coenzyme A  (mitochondrion)
   Genes: Cpt2

672. 3-hydroxyacyl-CoA dehydratase (n-3,C18:3) (3HAD183n3m)
   h2o + (9Z,12Z,15Z-Octadecatrienoyl) coenzyme A ⇌ (S)-3-hyroxy-(9Z,12Z,15Z)-octadecatrienoyl-CoA  (mitochondrion)
   Genes: Hadha

673. 3-hydroxyacyl-CoA dehydrogenase (n-3,C18:3) (3HDH183n3m)
   nicotinamide adenine dinucleotide + (S)-3-hyroxy-(9Z,12Z,15Z)-octadecatrienoyl-CoA → proton + nicotinamide adenine dinucleotide - reduced + 3-oxo-(9Z,12Z,15Z)-octadecatrienoyl-CoA  (mitochondrion)
   Genes: Hadha

674. acetyl-CoA C-acyltransferase (n-3,C18:3) (ACACT183n3m)
   coenzyme a + 3-oxo-(9Z,12Z,15Z)-octadecatrienoyl-CoA → acetyl-coa + (7Z,10Z,13Z)-hexadecatrienoyl-CoA  (mitochondrion)
   Genes: Acaa2 or Hadhb

675. acyl-CoA dehydrogenase (n-3,C16:3) (ACOAD163n3m)
   flavin adenine dinucleotide oxidized + (7Z,10Z,13Z)-hexadecatrienoyl-CoA → flavin adenine dinucleotide reduced + 2,7,10,13-hexadecatetraenoyl coenzyme a  (mitochondrion)
   Genes: Acadl or Acadvl or Acad9

676. 3-hydroxyacyl-CoA dehydratase (n-3,C16:3) (3HAD163n3m)
   h2o + 2,7,10,13-hexadecatetraenoyl coenzyme a ⇌ (S)-3-hydroxy-(7Z,10Z,13Z)-hexadecatrienoyl-CoA  (mitochondrion)
   Genes: Hadha

677. 3-hydroxyacyl-CoA dehydrogenase (n-3,C16:3) (3HDH163n3m)
   nicotinamide adenine dinucleotide + (S)-3-hydroxy-(7Z,10Z,13Z)-hexadecatrienoyl-CoA → proton + nicotinamide adenine dinucleotide - reduced + 3-oxo-(7Z,10Z,13Z)-hexadecatrienoyl-CoA  (mitochondrion)
   Genes: Hadha

678. acetyl-CoA C-acyltransferase (n-3,C16:3) (ACACT163n3m)
   coenzyme a + 3-oxo-(7Z,10Z,13Z)-hexadecatrienoyl-CoA → acetyl-coa + cis,cis,cis-5,8,11-tetradecatrienoyl-coa  (mitochondrion)
   Genes: Acaa2 or Hadhb

679. Enoyl Coenzyme A Hydratase (HMR_3426)
   8 h2o + 8 coenzyme a + 8 nicotinamide adenine dinucleotide + 5 flavin adenine dinucleotide oxidized + (9Z,12Z,15Z-Octadecatrienoyl) coenzyme A → 9 acetyl-coa + 8 proton + 8 nicotinamide adenine dinucleotide - reduced + 5 flavin adenine dinucleotide reduced  (mitochondrion)
   Genes: Hsd17b10 or Acadvl or Acadl or Acadm or Echs1 or Hadhb or Acaa2 or Acad9

680. carnitine O-palmitoyltransferase (LNLNCGCPT1)
   l-carnitine + gamma-linolenoyl-coa ⇌ coenzyme a + gamma-linolenyl carnitine  (cytosol)
   Genes: Cpt1c or Cpt1b or Cpt1a

681. transport into the mitochondria (carnitine) (LNLNCGCRNt)
   gamma-linolenyl carnitine [cytosol] → gamma-linolenyl carnitine [mitochondrion]
   Genes: Slc25a20

682. carnitine transferase (LNLNCGCPT2)
   coenzyme a + gamma-linolenyl carnitine → l-carnitine + gamma-linolenoyl-coa  (mitochondrion)
   Genes: Cpt2

683. carnitine O-palmitoyltransferase (NRVNCCPT1)
   l-carnitine + nervonyl coenzyme a ⇌ coenzyme a + nervonyl carnitine; cis-15-tetracosenoyl carnitin 24:1 cis,  (cytosol)
   Genes: Cpt1c or Cpt1b or Cpt1a

684. transport into the mitochondria (carnitine) (NRVNCCRNt)
   nervonyl carnitine; cis-15-tetracosenoyl carnitin 24:1 cis, [cytosol] → nervonyl carnitine; cis-15-tetracosenoyl carnitin 24:1 cis, [mitochondrion]
   Genes: Slc25a20

685. carnitine transferase (NRVNCCPT2)
   coenzyme a + nervonyl carnitine; cis-15-tetracosenoyl carnitin 24:1 cis, → l-carnitine + nervonyl coa; (z)-tetracos-15-enoyl coa  (mitochondrion)
   Genes: Cpt2

686. transport of 11-octadecenoyl carnitine into the mitochondrial matrix (OCD11COACPT1)
   l-carnitine + cis-vaccenoyl CoA ⇌ coenzyme a + 11-octadecenoyl carnitine  (cytosol)
   Genes: Cpt1a or Cpt1b or Cpt1c

687. transport of 11-octadecenoyl carnitine into the mitochondrial matrix (OCD11CRNCACT)
   11-octadecenoyl carnitine [cytosol] ⇌ 11-octadecenoyl carnitine [mitochondrion]
   Genes: Slc25a20

688. transport of 11-octadecenoyl carnitine into the mitochondrial matrix (OCD11CRNCPT2)
   coenzyme a + 11-octadecenoyl carnitine → l-carnitine + cis-vaccenoyl CoA  (mitochondrion)
   Genes: Cpt2

689. acyl-CoA dehydrogenase (n-c18:1(n-7)) (ACOAD181m)
   flavin adenine dinucleotide oxidized + cis-vaccenoyl CoA → flavin adenine dinucleotide reduced + (2E,9Z)-octadecadienoyl-CoA(4-)  (mitochondrion)
   Genes: Acadm or Acadl or Acadvl or Acad9

690. acyl-coenzyme A thioesterase (n-C18:1CoA) (ACOATE1811m)
   h2o + cis-vaccenoyl CoA → coenzyme a + proton + trans-vaccenate  (mitochondrion)
   Genes: Acot7 or Acot11 or Acot13 or Them4 or Them5

691. Beta oxidation fatty acid (FAOXC181_11Em)
   h2o + coenzyme a + nicotinamide adenine dinucleotide + flavin adenine dinucleotide oxidized + cis-vaccenoyl CoA → acetyl-coa + proton + nicotinamide adenine dinucleotide - reduced + flavin adenine dinucleotide reduced + 9e-hexadecenoyl coenzyme a  (mitochondrion)
   Genes: (Acadl or Acadvl) and Hadha and Hadhb

692. Beta oxidation fatty acid (FAOXC161_9Em)
   h2o + coenzyme a + nicotinamide adenine dinucleotide + flavin adenine dinucleotide oxidized + 9e-hexadecenoyl coenzyme a → acetyl-coa + proton + nicotinamide adenine dinucleotide - reduced + flavin adenine dinucleotide reduced + cis-7-tetradecenoyl-CoA  (mitochondrion)
   Genes: (Acadvl or Acadl) and Hadha and Hadhb

693. Fatty Acid Beta Oxidation (C18:1->C16:1), Mitochondrial (FAOXC181C161m)
   h2o + coenzyme a + nicotinamide adenine dinucleotide + flavin adenine dinucleotide oxidized + cis-vaccenoyl CoA → acetyl-coa + proton + nicotinamide adenine dinucleotide - reduced + flavin adenine dinucleotide reduced + hexadec-2-enoyl-CoA  (mitochondrion)
   Genes: (Acadl or Acadvl) and Hadha and Hadhb

694. carnitine fatty-acyl transferase (PTDCACRNCPT1)
   l-carnitine + pentadecanoyl coenzyme a ⇌ coenzyme a + pendtadenoyl carnitine  (cytosol)
   Genes: Cpt1a or Cpt1b or Cpt1c

695. pentadecanoate transport into the mitochondria (PTDCACRNt)
   pendtadenoyl carnitine [cytosol] → pendtadenoyl carnitine [mitochondrion]
   Genes: Slc25a20

696. pentadecanoate transport into the mitochondria (PTDCACRNCPT2)
   coenzyme a + pendtadenoyl carnitine → l-carnitine + pentadecanoyl coenzyme a  (mitochondrion)
   Genes: Cpt2

697. Malonylcoa->Malonylcarnitine (r0431)
   proton + l-carnitine + malonyl coa c24h33n7o19p3s ⇌ coenzyme a + Malonylcarnitine  (cytosol)
   Genes: Cpt1b or Cpt1a or Cpt1c or Cpt2

698. carnitine fatty-acyl transferase (RTOTAL2CRNCPT1)
   l-carnitine + rtotal2coa c ⇌ coenzyme a + rtotal2crn  (cytosol)
   Genes: Cpt1c or Cpt1b or Cpt1a

699. R group transport into the mitochondria (RTOTAL2CRNt)
   rtotal2crn [cytosol] → rtotal2crn [mitochondrion]
   Genes: Slc25a20

700. R group transport into the mitochondria (RTOTAL2CRNCPT2)
   coenzyme a + rtotal2crn → l-carnitine + rtotal2coa  (mitochondrion)
   Genes: Cpt2

701. carnitine fatty-acyl transferase (RTOTAL3CRNCPT1)
   l-carnitine + rtotal3coa c ⇌ coenzyme a + rtotal3crn c  (cytosol)
   Genes: Cpt1c or Cpt1b or Cpt1a

702. R group transport into the mitochondria (RTOTAL3CRNt)
   rtotal3crn c [cytosol] → rtotal3crn c [mitochondrion]
   Genes: Slc25a20

703. R group transport into the mitochondria (RTOTAL3CRNCPT2)
   coenzyme a + rtotal3crn c → l-carnitine + rtotal3coa c  (mitochondrion)
   Genes: Cpt2

704. carnitine fatty-acyl transferase (RTOTALCRNCPT1)
   rtotalcoa c + l-carnitine ⇌ coenzyme a + rtotalcrn  (cytosol)
   Genes: Cpt1c or Cpt1b or Cpt1a

705. R group transport into the mitochondria (RTOTALCRNt)
   rtotalcrn [cytosol] → rtotalcrn [mitochondrion]
   Genes: Slc25a20

706. R group transport into the mitochondria (RTOTALCRNCPT2)
   coenzyme a + rtotalcrn → l-carnitine + rtotalcoa  (mitochondrion)
   Genes: Cpt2

707. carnitine O-palmitoyltransferase (STRDNCCPT1)
   l-carnitine + stearidonyl coenzyme a ⇌ coenzyme a + stearidonyl carnitine  (cytosol)
   Genes: Cpt1c or Cpt1b or Cpt1a

708. transport into the mitochondria (carnitine) (STRDNCCRNt)
   stearidonyl carnitine [cytosol] → stearidonyl carnitine [mitochondrion]
   Genes: Slc25a20

709. carnitine transferase (STRDNCCPT2)
   coenzyme a + stearidonyl carnitine → l-carnitine + stearidonyl coenzyme a  (mitochondrion)
   Genes: Cpt2

710. carnitine O-palmitoyltransferase (TETPENT3CPT1)
   l-carnitine + tetracosapentaenoyl coenzyme a, n-3 ⇌ coenzyme a + tetracosapentaenoyl carnitine 3  (cytosol)
   Genes: Cpt1c or Cpt1b or Cpt1a

711. transport into the mitochondria (carnitine) (TETPENT3CRNt)
   tetracosapentaenoyl carnitine 3 [cytosol] → tetracosapentaenoyl carnitine 3 [mitochondrion]
   Genes: Slc25a20

712. carnitine transferase (TETPENT3CPT2)
   coenzyme a + tetracosapentaenoyl carnitine 3 → l-carnitine + tetracosapentaenoyl coenzyme a, n-3  (mitochondrion)
   Genes: Cpt2

713. carnitine O-palmitoyltransferase (TETPENT6CPT1)
   l-carnitine + tetracosapentaenoyl coenzyme a, n-6 ⇌ coenzyme a + tetracosapentaenoyl carnitine 6  (cytosol)
   Genes: Cpt1c or Cpt1b or Cpt1a

714. transport into the mitochondria (carnitine) (TETPENT6CRNt)
   tetracosapentaenoyl carnitine 6 [cytosol] → tetracosapentaenoyl carnitine 6 [mitochondrion]
   Genes: Slc25a20

715. carnitine transferase (TETPENT6CPT2)
   coenzyme a + tetracosapentaenoyl carnitine 6 → l-carnitine + tetracosapentaenoyl coenzyme a, n-6  (mitochondrion)
   Genes: Cpt2

716. acyl-CoA dehydrogenase (n-6,C24:5) (ACOAD245n6m)
   flavin adenine dinucleotide oxidized + tetracosapentaenoyl coenzyme a, n-6 → flavin adenine dinucleotide reduced + (6Z,9Z,12Z,15Z)-tetracosahexaenoyl-CoA  (mitochondrion)
   Genes: Acadvl

717. 3-hydroxyacyl-CoA dehydratase (n-6,C24:5) (3HAD245n6m)
   h2o + (6Z,9Z,12Z,15Z)-tetracosahexaenoyl-CoA ⇌ (S)-3-hydroxy-(6Z,9Z,12Z,15Z,18Z)-tetracosapentaenoyl-CoA  (mitochondrion)
   Genes: Hadha

718. 3-hydroxyacyl-CoA dehydrogenase (n-6,C24:5) (3HDH245n6m)
   nicotinamide adenine dinucleotide + (S)-3-hydroxy-(6Z,9Z,12Z,15Z,18Z)-tetracosapentaenoyl-CoA → proton + nicotinamide adenine dinucleotide - reduced + (6Z,9Z,12Z,15Z,18Z)-3-oxotetracosapentaenoyl-CoA(4-)  (mitochondrion)
   Genes: Hadha

719. acetyl-CoA C-acyltransferase (n-6,C24:5) (ACACT245n6m)
   coenzyme a + (6Z,9Z,12Z,15Z,18Z)-3-oxotetracosapentaenoyl-CoA(4-) → acetyl-coa + docosa-4,7,10,13,16-pentaenoyl coenzyme a  (mitochondrion)
   Genes: Acaa2 or Hadhb

720. carnitine O-palmitoyltransferase (TETTET6CPT1)
   l-carnitine + tetracosatetraenoyl coenzyme a ⇌ coenzyme a + tetracosatetraenoyl carnitine  (cytosol)
   Genes: Cpt1c or Cpt1b or Cpt1a

721. transport into the mitochondria (carnitine) (TETTET6CRNt)
   tetracosatetraenoyl carnitine [cytosol] → tetracosatetraenoyl carnitine [mitochondrion]
   Genes: Slc25a20

722. carnitine transferase (TETTET6CPT2)
   coenzyme a + tetracosatetraenoyl carnitine → l-carnitine + tetracosatetraenoyl coenzyme a  (mitochondrion)
   Genes: Cpt2

723. acyl-CoA dehydrogenase (n-6,C24:4) (ACOAD244n6m)
   flavin adenine dinucleotide oxidized + tetracosatetraenoyl coenzyme a → flavin adenine dinucleotide reduced + 2-trans-9,12,15,18-all-cis-tetracosapentaenoyl-coa  (mitochondrion)
   Genes: Acadvl

724. 3-hydroxyacyl-CoA dehydratase (n-6,C24:4) (3HAD244n6m)
   h2o + 2-trans-9,12,15,18-all-cis-tetracosapentaenoyl-coa ⇌ 3(s)-hydroxy-tetracosa-12,15,18,21-all-cis-tetraenoyl-coa  (mitochondrion)
   Genes: Hadha

725. 3-hydroxyacyl-CoA dehydrogenase (n-6,C24:4) (3HDH244n6m)
   nicotinamide adenine dinucleotide + 3(s)-hydroxy-tetracosa-12,15,18,21-all-cis-tetraenoyl-coa → proton + nicotinamide adenine dinucleotide - reduced + 3-oxo-tetracosa-9,12,15,18-all-cis-tetraenoyl-coa  (mitochondrion)
   Genes: Hadha

726. acetyl-CoA C-acyltransferase (n-6,C24:4) (ACACT244n6m)
   coenzyme a + 3-oxo-tetracosa-9,12,15,18-all-cis-tetraenoyl-coa → acetyl-coa + adrenyl coenzyme a  (mitochondrion)
   Genes: Acaa2 or Hadhb

727. carnitine O-palmitoyltransferase (TMNDNCCPT1)
   l-carnitine + timnodonyl coenzyme a ⇌ coenzyme a + O-timnodonyl-L-carnitine  (cytosol)
   Genes: Cpt1b or Cpt1a or Cpt1c or Cpt2

728. transport into the mitochondria (carnitine) (TMNDNCCRNt)
   O-timnodonyl-L-carnitine [cytosol] → O-timnodonyl-L-carnitine [mitochondrion]
   Genes: Slc25a20

729. carnitine transferase (TMNDNCCPT2)
   coenzyme a + O-timnodonyl-L-carnitine → l-carnitine + timnodonyl coenzyme a  (mitochondrion)
   Genes: Cpt2

730. GapFill-R07933
   2 proton [cytosol] + o2 [cytosol] + ferrocytochrome c [mitochondrion] + (9Z,12Z,15Z-Octadecatrienoyl) coenzyme A [cytosol] ⇌ 2 h2o [cytosol] + ferricytochrome c [mitochondrion] + stearidonyl coenzyme a [cytosol]
   Genes: Fads2

731. fatty-acid--CoA ligase (FACOAL184)
   atp c10h12n5o13p3 + coenzyme a + stearidonic acid c18:4, n-3 ⇌ amp c10h12n5o7p + diphosphate + stearidonyl coenzyme a  (cytosol)
   Genes: Acsl1 or Acsl3 or Acsbg1 or Acsl4 or Acsl6 or LOC100772169 or Acsbg2 or Acsl5 or LOC100773414 or Slc27a3

732. acyl-CoA thioesterase (C18:4) (HMR_0354)
   h2o + stearidonyl coenzyme a → proton + coenzyme a + stearidonic acid c18:4, n-3  (cytosol)
   Genes: Acot7 or Acot11 or Acot13 or LOC100773433

733. Long-Chain-Fatty-Acid---Coa Ligase (r1254)
   atp c10h12n5o13p3 + 8 proton + coenzyme a + stearidonic acid c18:4, n-3 → amp c10h12n5o7p + diphosphate + stearoyl-coa (n-c18:0coa)  (cytosol)
   Genes: Slc27a1 or Slc27a4 or Acsl4 or Acsl3 or Acsbg2 or Slc27a2 or Acsl1 or Acsl6 or Acsl5 or Acsbg1 or Slc27a3

734. acyl-CoA thioesterase (C18:32) (HMR_0350)
   h2o + (9Z,12Z,15Z-Octadecatrienoyl) coenzyme A → proton + coenzyme a + alpha-linolenic acid, c18:3, n-3  (cytosol)
   Genes: Acot7 or Acot11 or Acot13 or LOC100773433

735. fatty-acid--CoA ligase (FACOAL1832), EC 6.2.1.3
   atp c10h12n5o13p3 + coenzyme a + alpha-linolenic acid, c18:3, n-3 → amp c10h12n5o7p + diphosphate + (9Z,12Z,15Z-Octadecatrienoyl) coenzyme A  (cytosol)
   Genes: Acsl1 or Acsl3 or Acsbg1 or Acsl4 or Acsl6 or LOC100772169 or Acsbg2 or Acsl5 or LOC100773414 or Slc27a3

736. HMR 2472 (HMR_2472)
   proton + o2 + nicotinamide adenine dinucleotide phosphate - reduced + (9Z,12Z,15Z-Octadecatrienoyl) coenzyme A → 2 h2o + nicotinamide adenine dinucleotide phosphate + stearidonyl coenzyme a  (cytosol)
   Genes: Fads2 or Fads1 or Fads3

737. Very-Long-Chain 3-Oxoacyl Coenzyme A Synthase (HMR_2530)
   proton + (9Z,12Z,15Z-Octadecatrienoyl) coenzyme A + malonyl coa c24h33n7o19p3s → co2 + coenzyme a + 3-oxoeicosa-cis,cis,cis-11,14,17-trienoyl coenzyme a  (cytosol)
   Genes: Elovl5 or Elovl1 or Elovl4 or Elovl3 or Elovl7 or LOC100763438 or Elovl2

738. Very-Long-Chain 3-Oxoacyl Coenzyme A Reductase (HMR_2533)
   proton + nicotinamide adenine dinucleotide phosphate - reduced + 3-oxoeicosa-cis,cis,cis-11,14,17-trienoyl coenzyme a → nicotinamide adenine dinucleotide phosphate + (3s)-hydroxy-eicosa-cis,cis,cis-11,14,17-trienoyl coenzyme a  (cytosol)
   Genes: Hsd17b12

739. Very-Long-Chain (3R)-3-Hydroxyacyl Coenzyme A Dehydratase (HMR_2535)
   (3s)-hydroxy-eicosa-cis,cis,cis-11,14,17-trienoyl coenzyme a → h2o + trans,cis,cis,cis-2,11,14,17-eicosatetraenoyl coenzyme a  (cytosol)
   Genes: Hacd3 or Higd2a or Hacd1 or Hacd4 or Hacd2

740. Very-Long-Chain Enoyl Coenzyme A Reductase (HMR_2537)
   proton + nicotinamide adenine dinucleotide phosphate - reduced + trans,cis,cis,cis-2,11,14,17-eicosatetraenoyl coenzyme a → nicotinamide adenine dinucleotide phosphate + 11z,14z,17z-eicosatrienoyl coenzyme a  (cytosol)
   Genes: Tecr or Tecrl

741. Long-Chain-Fatty-Acid Coenzyme A Ligase (HMR_0381)
   atp c10h12n5o13p3 + coenzyme a + 11z,14z,17z-eicosatrienoic acid ⇌ amp c10h12n5o7p + diphosphate + 11z,14z,17z-eicosatrienoyl coenzyme a  (cytosol)
   Genes: Acsl4 or Acsbg1 or Acsl3 or Acsbg2 or Slc27a2 or Acsl1 or Acsl6 or Acsl5

742. Palmitoyl Coenzyme A Hydrolase (HMR_0382)
   h2o + 11z,14z,17z-eicosatrienoyl coenzyme a → proton + coenzyme a + 11z,14z,17z-eicosatrienoic acid  (cytosol)
   Genes: LOC100753222 or LOC100753824 or Acot7 or Baat or LOC100756541 or Them5 or Them4 or LOC100772859 or LOC100773433 or LOC118238884

743. Very-Long-Chain 3-Oxoacyl Coenzyme A Synthase (HMR_2540)
   proton + malonyl coa c24h33n7o19p3s + 11z,14z,17z-eicosatrienoyl coenzyme a → co2 + coenzyme a + 3-oxo-docosa-13,16,19-all-cis-trienoyl coenzyme a  (cytosol)
   Genes: Elovl5 or Elovl1 or Elovl4 or Elovl3 or Elovl7 or LOC100763438 or Elovl2

744. Very-Long-Chain 3-Oxoacyl Coenzyme A Reductase (HMR_2541)
   proton + nicotinamide adenine dinucleotide phosphate - reduced + 3-oxo-docosa-13,16,19-all-cis-trienoyl coenzyme a → nicotinamide adenine dinucleotide phosphate + 3(s)-hydroxy-docosa-13,16,19-all-cis-trienoyl coenzyme a  (cytosol)
   Genes: Hsd17b12

745. Very-Long-Chain (3R)-3-Hydroxyacyl Coenzyme A Dehydratase (HMR_2542)
   3(s)-hydroxy-docosa-13,16,19-all-cis-trienoyl coenzyme a → h2o + trans,cis,cis,cis-2,13,16,19-docosatetraenoyl coenzyme a  (cytosol)
   Genes: Hacd3 or Higd2a or Hacd1 or Hacd4 or Hacd2

746. Very-Long-Chain Enoyl Coenzyme A Reductase (HMR_2543)
   proton + nicotinamide adenine dinucleotide phosphate - reduced + trans,cis,cis,cis-2,13,16,19-docosatetraenoyl coenzyme a → nicotinamide adenine dinucleotide phosphate + 13z,16z,19z-docosatrienoyl coenzyme a  (cytosol)
   Genes: Tecr or Tecrl

747. Long-Chain-Fatty-Acid Coenzyme A Ligase (HMR_0385)
   atp c10h12n5o13p3 + coenzyme a + 13z,16z,19z-docosatrienoic acid ⇌ amp c10h12n5o7p + diphosphate + 13z,16z,19z-docosatrienoyl coenzyme a  (cytosol)
   Genes: Acsl4 or Acsbg1 or Acsl3 or Acsbg2 or Slc27a2 or Acsl1 or Acsl6 or Acsl5

748. Palmitoyl Coenzyme A Hydrolase (HMR_0386)
   h2o + 13z,16z,19z-docosatrienoyl coenzyme a → proton + coenzyme a + 13z,16z,19z-docosatrienoic acid  (cytosol)
   Genes: LOC100753222 or LOC100753824 or Acot7 or Baat or LOC100756541 or Them5 or Them4 or LOC100772859 or LOC100773433 or LOC118238884

749. acyl-CoA thioesterase (C22:0) (RE0578C)
   h2o + docosanoyl coenzyme a → proton + coenzyme a + behenate, docosanoate  (cytosol)
   Genes: Acot7 or Acot11 or Acot13 or LOC100773433 or Acot6

750. acyl-coenzyme A thioesterase (n-C18:1CoA) (ACOATE1811)
   h2o + cis-vaccenoyl CoA → proton + coenzyme a + vaccenic acid  (cytosol)
   Genes: Acot7 or Acot11 or Acot13 or Acot12 or Them4

751. fatty-acid--CoA ligase (n-C18:12) (FACOAL1812)
   atp c10h12n5o13p3 + coenzyme a + vaccenic acid → amp c10h12n5o7p + diphosphate + cis-vaccenoyl CoA  (cytosol)
   Genes: Acsl1 or Acsl3 or Acsbg1 or Acsl4 or Acsl6 or LOC100772169 or Acsbg2 or Acsl5 or LOC100773414 or Slc27a3

752. Very-Long-Chain 3-Oxoacyl Coenzyme A Synthase (HMR_2342)
   proton + cis-vaccenoyl CoA + malonyl coa c24h33n7o19p3s → co2 + coenzyme a + (13Z)-3-oxoicosenoyl-CoA(4-)  (cytosol)
   Genes: Elovl5 or Elovl1 or Elovl4 or Elovl3 or Elovl7 or LOC100763438 or Elovl2

753. Very-Long-Chain 3-Oxoacyl Coenzyme A Reductase (HMR_2343)
   proton + nicotinamide adenine dinucleotide phosphate - reduced + (13Z)-3-oxoicosenoyl-CoA(4-) → nicotinamide adenine dinucleotide phosphate + 3(s)-hydroxy-13-cis-eicosenoyl coenzyme a  (cytosol)
   Genes: Hsd17b12

754. Very-Long-Chain (3R)-3-Hydroxyacyl Coenzyme A Dehydratase (HMR_2344)
   3(s)-hydroxy-13-cis-eicosenoyl coenzyme a → h2o + trans,cis-2,13-eicosadienoyl coenzyme a  (cytosol)
   Genes: Hacd3 or Higd2a or Hacd1 or Hacd4 or Hacd2

755. Very-Long-Chain Enoyl Coenzyme A Reductase (HMR_2345)
   proton + nicotinamide adenine dinucleotide phosphate - reduced + trans,cis-2,13-eicosadienoyl coenzyme a → nicotinamide adenine dinucleotide phosphate + 13z-eicosenoyl coenzyme a  (cytosol)
   Genes: Tecr or Tecrl

756. Long-Chain-Fatty-Acid Coenzyme A Ligase (HMR_0289)
   atp c10h12n5o13p3 + coenzyme a + 13z-eicosenoic acid ⇌ amp c10h12n5o7p + diphosphate + 13z-eicosenoyl coenzyme a  (cytosol)
   Genes: Acsl4 or Acsbg1 or Acsl3 or Acsbg2 or Slc27a2 or Acsl1 or Acsl6 or Acsl5

757. Palmitoyl Coenzyme A Hydrolase (HMR_0290)
   h2o + 13z-eicosenoyl coenzyme a → proton + coenzyme a + 13z-eicosenoic acid  (cytosol)
   Genes: LOC100753222 or LOC100753824 or Acot7 or Baat or LOC100756541 or Them5 or Them4 or LOC100772859 or LOC100773433 or LOC118238884

758. Fatty-Acid Synthase (HMR_2249)
   proton + malonyl-[acyl-carrier protein] + tridecanoyl-acp → co2 + acyl carrier protein + 3-oxopentadecanoyl-acp  (cytosol)
   Genes: Fasn

759. Fatty-Acid Synthase (HMR_2250)
   proton + nicotinamide adenine dinucleotide phosphate - reduced + 3-oxopentadecanoyl-acp → nicotinamide adenine dinucleotide phosphate + 3-hydroxypentadecanoyl-acp  (cytosol)
   Genes: Fasn

760. Fatty-Acid Synthase (HMR_2251)
   3-hydroxypentadecanoyl-acp → h2o + (2e)-pentadecenoyl-acp  (cytosol)
   Genes: Fasn

761. Fatty-Acid Synthase (HMR_2252)
   proton + nicotinamide adenine dinucleotide phosphate - reduced + (2e)-pentadecenoyl-acp → nicotinamide adenine dinucleotide phosphate + pentadecanoyl-acp  (cytosol)
   Genes: Fasn

762. Oleoyl-[Acyl-Carrier-Protein] Hydrolase (HMR_2253)
   h2o + pentadecanoyl-acp → pentadecanoate c150 c15h29o2 + acyl carrier protein  (cytosol)
   Genes: Olah or Fasn

763. fatty-acid--CoA ligase (FACOAL150)
   atp c10h12n5o13p3 + coenzyme a + pentadecanoate c150 c15h29o2 → amp c10h12n5o7p + diphosphate + pentadecanoyl coenzyme a  (cytosol)
   Genes: Acsl3

764. Palmitoyl Coenzyme A Hydrolase (HMR_0214)
   h2o + pentadecanoyl coenzyme a → proton + coenzyme a + pentadecanoate c150 c15h29o2  (cytosol)
   Genes: LOC100753222 or LOC100753824 or Acot7 or Baat or LOC100756541 or Them5 or Them4 or LOC100772859 or LOC100773433 or LOC118238884

765. Fatty-Acid Synthase (HMR_2254)
   proton + malonyl-[acyl-carrier protein] + pentadecanoyl-acp → co2 + acyl carrier protein + 3-oxoheptadecanoyl-acp  (cytosol)
   Genes: Fasn

766. Fatty-Acid Synthase (HMR_2255)
   proton + nicotinamide adenine dinucleotide phosphate - reduced + 3-oxoheptadecanoyl-acp → nicotinamide adenine dinucleotide phosphate + 3-hydroxyheptadecanoyl-acp  (cytosol)
   Genes: Fasn

767. Fatty-Acid Synthase (HMR_2256)
   3-hydroxyheptadecanoyl-acp → h2o + (2e)-heptadecenoyl-acp  (cytosol)
   Genes: Fasn

768. Fatty-Acid Synthase (HMR_2257)
   proton + nicotinamide adenine dinucleotide phosphate - reduced + (2e)-heptadecenoyl-acp → nicotinamide adenine dinucleotide phosphate + heptadecanoyl-acp  (cytosol)
   Genes: Fasn

769. Oleoyl-[Acyl-Carrier-Protein] Hydrolase (HMR_2258)
   h2o + heptadecanoyl-acp → heptadecanoate c170 c17h33o2 + acyl carrier protein  (cytosol)
   Genes: Olah or Fasn

770. fatty-acid--CoA ligase (FACOAL170)
   atp c10h12n5o13p3 + coenzyme a + heptadecanoate c170 c17h33o2 → amp c10h12n5o7p + diphosphate + heptadecanoyl coa  (cytosol)
   Genes: Acsl1 or Acsl3 or Acsbg1 or Acsl4 or Acsl6 or LOC100772169 or Acsbg2 or Acsl5 or LOC100773414 or Slc27a3

771. Palmitoyl Coenzyme A Hydrolase (HMR_0238)
   h2o + heptadecanoyl coa → proton + coenzyme a + heptadecanoate c170 c17h33o2  (cytosol)
   Genes: LOC100753222 or LOC100753824 or Acot7 or Baat or LOC100756541 or Them5 or Them4 or LOC100772859 or LOC100773433 or LOC118238884

772. Very-Long-Chain 3-Oxoacyl Coenzyme A Synthase (HMR_2259)
   proton + malonyl coa c24h33n7o19p3s + heptadecanoyl coa → co2 + coenzyme a + 3-oxononadecanoyl coenzyme a  (cytosol)
   Genes: Elovl5 or Elovl1 or Elovl4 or Elovl3 or Elovl7 or LOC100763438 or Elovl2

773. Very-Long-Chain 3-Oxoacyl Coenzyme A Reductase (HMR_2260)
   proton + nicotinamide adenine dinucleotide phosphate - reduced + 3-oxononadecanoyl coenzyme a → nicotinamide adenine dinucleotide phosphate + 3-hydroxynonadecanoyl coenzyme a  (cytosol)
   Genes: Hsd17b12

774. Very-Long-Chain (3R)-3-Hydroxyacyl Coenzyme A Dehydratase (HMR_2261)
   3-hydroxynonadecanoyl coenzyme a → h2o + (2e)-nonadecenoyl coenzyme a  (cytosol)
   Genes: Hacd3 or Higd2a or Hacd1 or Hacd4 or Hacd2

775. Very-Long-Chain Enoyl Coenzyme A Reductase (HMR_2262)
   proton + nicotinamide adenine dinucleotide phosphate - reduced + (2e)-nonadecenoyl coenzyme a → nicotinamide adenine dinucleotide phosphate + nonadecanoyl coenzyme a  (cytosol)
   Genes: Tecr or Tecrl

776. Fatty-Acid Synthase (HMR_2229)
   proton + nicotinamide adenine dinucleotide phosphate - reduced + 3-oxopentanoyl-acp → nicotinamide adenine dinucleotide phosphate + 3-hydroxypentanoyl-acp  (cytosol)
   Genes: Fasn

777. Fatty-Acid Synthase (HMR_2230)
   3-hydroxypentanoyl-acp → h2o + (2e)-pentenoyl-acp  (cytosol)
   Genes: Fasn

778. Fatty-Acid Synthase (HMR_2231)
   proton + nicotinamide adenine dinucleotide phosphate - reduced + (2e)-pentenoyl-acp → nicotinamide adenine dinucleotide phosphate + pentanoyl-acp  (cytosol)
   Genes: Fasn

779. 3-oxoacyl-[acyl-carrier-protein] reductase (n-C4:0) (3OAR40), EC 1.1.1.100
   proton + nicotinamide adenine dinucleotide phosphate - reduced + acetoacetyl-acp → nicotinamide adenine dinucleotide phosphate + (r)-3-hydroxybutanoyl-[acyl-carrier protein]  (cytosol)
   Genes: Fasn

780. (3R)-3-Hydroxybutanoyl-[Acyl-Carrier-Protein] Hydro-Lyase Fatty Acid Biosynthesis (3HAD40), EC 4.2.1.58
   (r)-3-hydroxybutanoyl-[acyl-carrier protein] → h2o + but-2-enoyl-[acyl-carrier protein]  (cytosol)
   Genes: Fasn

781. enoyl-[acyl-carrier-protein] reductase (NADPH) (n-C4:0) (EAR40y), EC 2.3.1.86
   proton + nicotinamide adenine dinucleotide phosphate - reduced + but-2-enoyl-[acyl-carrier protein] → nicotinamide adenine dinucleotide phosphate + butyryl-acp (n-c4:0acp)  (cytosol)
   Genes: Fasn

782. fatty acid biosynthesis (n-C8:0ACP), lumped reaction (FAS80ACP_L)
   9 proton + 6 nicotinamide adenine dinucleotide phosphate - reduced + 3 malonyl coa c24h33n7o19p3s + acetyl-acp → 3 h2o + 3 co2 + 6 nicotinamide adenine dinucleotide phosphate + 3 coenzyme a + octanoyl-acp  (cytosol)
   Genes: Fasn

783. Fatty Acyl Coenzyme A Synthase (N-C10:0CoA) (FAS100COA), EC 2.3.1.86
   3 proton + 2 nicotinamide adenine dinucleotide phosphate - reduced + octenoyl coenzyme a + malonyl coa c24h33n7o19p3s → h2o + co2 + 2 nicotinamide adenine dinucleotide phosphate + coenzyme a + decanoyl-coa (n-c10:0coa)  (cytosol)
   Genes: Fasn or ((Fasn and LOC100763438) and Elovl5 and Elovl2)

784. acyl-CoA thioesterase (C10:0) (ACOATE100)
   h2o + decanoyl-coa (n-c10:0coa) → proton + coenzyme a + decanoate (n-c10:0)  (cytosol)
   Genes: Acot7 or Acot13 or Them4

785. fatty-acid--CoA ligase (n-C10:0) (FACOAL100i)
   atp c10h12n5o13p3 + coenzyme a + decanoate (n-c10:0) → amp c10h12n5o7p + diphosphate + decanoyl-coa (n-c10:0coa)  (cytosol)
   Genes: Acsl1 or Acsl3

786. Fatty-Acyl Coenzyme A Synthase (N-C12:0CoA) (FAS120COA), EC 2.3.1.86
   3 proton + 2 nicotinamide adenine dinucleotide phosphate - reduced + malonyl coa c24h33n7o19p3s + decanoyl-coa (n-c10:0coa) → h2o + co2 + 2 nicotinamide adenine dinucleotide phosphate + coenzyme a + dodecanoyl-coa (n-c12:0coa)  (cytosol)
   Genes: Fasn or ((Fasn and LOC100763438) and Elovl5 and Elovl2)

787. Fatty Acyl Coenzyme A Synthase (N-C8:0CoA), Lumped Reaction (FAS80COA_L), EC 2.3.1.86
   9 proton + 6 nicotinamide adenine dinucleotide phosphate - reduced + acetyl-coa + 3 malonyl coa c24h33n7o19p3s → 3 h2o + 3 co2 + 6 nicotinamide adenine dinucleotide phosphate + 3 coenzyme a + octenoyl coenzyme a  (cytosol)
   Genes: Fasn

788. acyl-CoA thioesterase (C8:0) (ACOATE80)
   h2o + octenoyl coenzyme a → proton + coenzyme a + octanoate (n-c8:0)  (cytosol)
   Genes: Acot7 or Acot13

789. fatty-acid--CoA ligase (octanoate) (FACOAL80i)
   atp c10h12n5o13p3 + coenzyme a + octanoate (n-c8:0) → amp c10h12n5o7p + diphosphate + octenoyl coenzyme a  (cytosol)
   Genes: LOC100767739 or LOC100767354 or Acsm3 or Acsf2

790. GapFill-R03778
   acetyl-coa + octenoyl coenzyme a ⇌ coenzyme a + 3-oxodecanoyl-coa  (cytosol)
   Genes: Hadhb or Scp2

791. GapFill-R04743
   nicotinamide adenine dinucleotide + (s)-3-hydroxydecanoyl-coa ⇌ proton + nicotinamide adenine dinucleotide - reduced + 3-oxodecanoyl-coa  (cytosol)
   Genes: Ehhadh or Hadha or Hadh

792. Very-Long-Chain 3-Oxoacyl Coenzyme A Synthase (HMR_2215)
   proton + Lignoceroyl coenzyme A + malonyl coa c24h33n7o19p3s → co2 + coenzyme a + 3-oxohexacosyl coenzyme a  (cytosol)
   Genes: Elovl5 or Elovl1 or Elovl4 or Elovl3 or Elovl7 or LOC100763438 or Elovl2

793. Very-Long-Chain 3-Oxoacyl Coenzyme A Reductase (HMR_2217)
   proton + nicotinamide adenine dinucleotide phosphate - reduced + 3-oxohexacosyl coenzyme a → nicotinamide adenine dinucleotide phosphate + 3-hydroxyhexacosanoyl coenzyme a  (cytosol)
   Genes: Hsd17b12

794. Very-Long-Chain (3R)-3-Hydroxyacyl Coenzyme A Dehydratase (HMR_2218)
   3-hydroxyhexacosanoyl coenzyme a → h2o + (2e)-hexacosenoyl coenzyme a  (cytosol)
   Genes: Hacd3 or Higd2a or Hacd1 or Hacd4 or Hacd2

795. Very-Long-Chain Enoyl Coenzyme A Reductase (HMR_2219)
   proton + nicotinamide adenine dinucleotide phosphate - reduced + (2e)-hexacosenoyl coenzyme a → nicotinamide adenine dinucleotide phosphate + hexacosanoyl coa n c260coa c47h82n7o17p3s  (cytosol)
   Genes: Tecr or Tecrl

796. fatty-acid--CoA ligase (n-C26:0) (FACOAL260)
   atp c10h12n5o13p3 + coenzyme a + Hexacosanoic acid ⇌ amp c10h12n5o7p + diphosphate + hexacosanoyl coa n c260coa c47h82n7o17p3s  (cytosol)
   Genes: Slc27a5